L-ornithine degradation II (Stickland reaction) in Flavonifractor plautii
Subsystem of YL31 (AGStecher/OMM12-Resource), a genome-scale metabolic model of Flavonifractor plautii. It holds 3 reactions and 3 genes.

reaction | equation | compartment | EC | gene rule | PMID
L-Arginine iminohydrolase | H2O + L-Arginine => NH3 + Citrulline | cytosol | 3.5.3.6 | - | -
ornithine racemase | Ornithine <=> D-Ornithine | cytosol | 5.1.1.10, 5.1.1.12 | QQR04787_1 or QQR07019_1 | -
Carbamoyl-phosphate:L-ornithine carbamoyltransferase | Carbamoylphosphate + Ornithine => Phosphate + H+ + Citrulline | cytosol | 2.1.3.3 | QQR05563_1 | -